One subsystem of Path2Models BMID000000140367, a genome-scale metabolic model of Cellulomonas fimi (strain ATCC 484 / DSM 20113 / JCM 1341 / NBRC 15513 / NCIMB 8980 / NCTC 7547): 2 reactions and 1 gene.
The model assigns no subsystems; reactions are grouped by the KEGG pathway of their KEGG reaction, so a group may be only a fragment of its pathway. Arrows are two-way because the pipeline did not curate directions.

1. R07809_c, EC 3.2.1.52
   H2O + MNXM9280 <-> N-acetyl-D-galactosamine + MNXM9325  (intracellular)
   Genes: Celf_3081

2. R07810_c, EC 3.2.1.52
   H2O + MNXM7904 <-> N-acetyl-D-galactosamine + MNXM9325  (intracellular)
   Genes: Celf_3081

Subsystem: Glycosaminoglycan degradation